A KEGG organism pathway
Organism: Pseudomonas syringae pv. syringae B728a (Prokaryotes > Bacteria > other Gammaproteobacteria > Pseudomonas)
Genes are placed on KEGG's reference pathway by orthology. The organism may not use every step.

[Reaction sequence 1]
1. D-Erythrose 4-phosphate <=> 4-Phospho-D-erythronate. D-Erythrose 4-phosphate + NAD+ + H2O <=> 4-Phospho-D-erythronate + NADH + H+ (R01825, EC 1.2.1.72). Catalysed by D-erythrose 4-phosphate dehydrogenase: Psyr_4791.
2. 4-Phospho-D-erythronate <=> 2-Oxo-3-hydroxy-4-phosphobutanoate. 4-Phospho-D-erythronate + NAD+ <=> 2-Oxo-3-hydroxy-4-phosphobutanoate + NADH + H+ (R04210, EC 1.1.1.290). Catalysed by erythronate-4-phosphate dehydrogenase: Psyr_1828.
3. 2-Oxo-3-hydroxy-4-phosphobutanoate <=> O-Phospho-4-hydroxy-L-threonine. O-Phospho-4-hydroxy-L-threonine + 2-Oxoglutarate <=> 2-Oxo-3-hydroxy-4-phosphobutanoate + L-Glutamate (R05085, EC 2.6.1.52). Catalysed by phosphoserine aminotransferase: Psyr_3646.
4. O-Phospho-4-hydroxy-L-threonine => 2-Amino-3-oxo-4-phosphonooxybutyrate. O-Phospho-4-hydroxy-L-threonine + NAD+ <=> 2-Amino-3-oxo-4-phosphonooxybutyrate + NADH + H+ (R05681, EC 1.1.1.262). Catalysed by 4-hydroxythreonine-4-phosphate dehydrogenase: Psyr_4626.
5. 2-Amino-3-oxo-4-phosphonooxybutyrate => 3-Amino-2-oxopropyl phosphate. 2-Amino-3-oxo-4-phosphonooxybutyrate <=> 3-Amino-2-oxopropyl phosphate + CO2 (R07406, EC 1.1.1.262). Catalysed by 4-hydroxythreonine-4-phosphate dehydrogenase: Psyr_4626.
6. 3-Amino-2-oxopropyl phosphate => Pyridoxine phosphate. 3-Amino-2-oxopropyl phosphate + 1-Deoxy-D-xylulose 5-phosphate <=> Pyridoxine phosphate + Orthophosphate + 2 H2O (R05838, EC 2.6.99.2). Catalysed by pyridoxine 5-phosphate synthase: Psyr_3948.
7. Pyridoxine phosphate => Pyridoxal phosphate. Pyridoxine phosphate + Oxygen <=> Hydrogen peroxide + Pyridoxal phosphate (R00278, EC 1.4.3.5). Catalysed by pyridoxamine 5'-phosphate oxidase: Psyr_3853.

[Further reactions]
- O-Phospho-4-hydroxy-L-threonine => 4-Hydroxy-L-threonine. O-Phospho-4-hydroxy-L-threonine + H2O <=> 4-Hydroxy-L-threonine + Orthophosphate (R05086, EC 4.2.3.1). Catalysed by threonine synthase: Psyr_1291.
- Pyridoxine <=> Pyridoxal. Pyridoxine + NADP+ <=> Pyridoxal + NADPH + H+ (R01708, EC 1.1.1.65). Catalysed by pyridoxine 4-dehydrogenase: Psyr_3050.
- Pyridoxal => Pyridoxal phosphate. ATP + Pyridoxal <=> ADP + Pyridoxal phosphate (R00174, EC 2.7.1.35). Catalysed by pyridoxine kinase: Psyr_5070.
- Pyridoxine <=> Pyridoxal. Pyridoxine + Oxygen <=> Pyridoxal + Hydrogen peroxide (R01711, EC 1.4.3.5). Catalysed by pyridoxamine 5'-phosphate oxidase: Psyr_3853.
- Pyridoxine => Pyridoxine phosphate. ATP + Pyridoxine <=> ADP + Pyridoxine phosphate (R01909, EC 2.7.1.35). Catalysed by pyridoxine kinase: Psyr_5070.
- Pyridoxamine phosphate => Pyridoxal phosphate. Pyridoxamine phosphate + H2O + Oxygen <=> Pyridoxal phosphate + Ammonia + Hydrogen peroxide (R00277, EC 1.4.3.5). Catalysed by pyridoxamine 5'-phosphate oxidase: Psyr_3853.
- Pyridoxamine <=> Pyridoxal. Pyridoxamine + H2O + Oxygen <=> Pyridoxal + Ammonia + Hydrogen peroxide (R01710, EC 1.4.3.5). Catalysed by pyridoxamine 5'-phosphate oxidase: Psyr_3853.
- Pyridoxamine => Pyridoxamine phosphate. ATP + Pyridoxamine <=> ADP + Pyridoxamine phosphate (R02493, EC 2.7.1.35). Catalysed by pyridoxine kinase: Psyr_5070.

This pathway is Vitamin B6 metabolism - Pseudomonas syringae pv. syringae B728a.
KEGG pathway psb00750
Class: Metabolism > Metabolism of cofactors and vitamins

[Modules complete in this genome]
- Pyridoxal phosphate biosynthesis, erythrose-4P => pyridoxal-P (M00124)
